Transport reactions in Homo sapiens (part 22 of 22)
Subsystem of Generic genome-scale metabolic model of Homo sapiens (QuantitativeBiology/ai-hackathon-humangem), a genome-scale metabolic model of Homo sapiens. It holds 4018 reactions and 538 genes.

3896. Transport of Palmitoleoyl-Carnitine
   Na+ [cytosol] + palmitoleoyl-carnitine [cytosol] => Na+ [extracellular] + palmitoleoyl-carnitine [extracellular]
   Genes: SLC22A5

3897. Transport of Palmitoleoyl-Carnitine
   palmitoleoyl-carnitine [extracellular] <=> palmitoleoyl-carnitine [cytosol]

3898. Transport of Tetradecanoyl Carnitine, Sodium Symport, EC 3.1.1.4
   Na+ [cytosol] + tetradecenoylcarnitine(5) [cytosol] <=> Na+ [extracellular] + tetradecenoylcarnitine(5) [extracellular]

3899. Transport of Tetradecanoyl Carnitine
   tetradecenoylcarnitine(5) [extracellular] <=> tetradecenoylcarnitine(5) [cytosol]
   Evidence: PMID 19720082

3900. Transport of 12-Hydroperoxyeicosa-5, 8, 10, 14-Tetraenoate, by FATP, EC 3.1.1.4
   12(S)-HPETE [cytosol] + ATP [cytosol] + H2O [cytosol] => 12(S)-HPETE [extracellular] + ADP [cytosol] + H+ [cytosol] + Pi [cytosol]
   Evidence: PMID 9831619, 5555776, 23104810

3901. Transport of 12-Hydroperoxyeicosa-5, 8, 10, 14-Tetraenoate, by Diffusion
   12(S)-HPETE [extracellular] => 12(S)-HPETE [cytosol]
   Evidence: PMID 17494091, 17164132, 8593700

3902. Transport of 15(S)-HPETE, Active Transport, EC 3.1.1.4
   15(S)-HPETE [cytosol] + ATP [cytosol] + H2O [cytosol] => 15(S)-HPETE [extracellular] + ADP [cytosol] + H+ [cytosol] + Pi [cytosol]
   Evidence: PMID 23104810

3903. Transport of 15(S)-HPETE, Diffusion
   15(S)-HPETE [extracellular] => 15(S)-HPETE [cytosol]
   Evidence: PMID 17494091, 17164132, 8593700

3904. Transport of 5-Amino-4-Oxopentanoate, Proton Symport, EC 3.1.1.4
   5-aminolevulinate [cytosol] + 2 H+ [cytosol] <=> 5-aminolevulinate [extracellular] + 2 H+ [extracellular]
   Genes: SLC15A1
   Evidence: PMID 19789362

3905. 5-Aminolevulinate Transport in via Proton Symport
   5-aminolevulinate [extracellular] + H+ [extracellular] => 5-aminolevulinate [cytosol] + H+ [cytosol]
   Genes: SLC15A1 or SLC36A1
   Evidence: PMID 19789362

3906. transport of omega-muricholic acid (cytosol to extracellular)
   ATP [cytosol] + H2O [cytosol] + omega-muricholic acid [cytosol] => ADP [cytosol] + H+ [cytosol] + Pi [cytosol] + omega-muricholic acid [extracellular]
   Genes: ABCB11 or ABCC3
   Evidence: PMID 17404808, 19498215

3907. transport of omega-muricholic acid (cytosol to extracellular)
   2 Na+ [extracellular] + omega-muricholic acid [extracellular] => 2 Na+ [cytosol] + omega-muricholic acid [cytosol]
   Genes: SLC10A1
   Evidence: PMID 17404808, 19498215

3908. transport of dehydrocholic acid (cytosol to extracellular)
   ATP [cytosol] + H2O [cytosol] + dehydrocholic acid [cytosol] => ADP [cytosol] + H+ [cytosol] + Pi [cytosol] + dehydrocholic acid [extracellular]
   Genes: ABCB11 or ABCC3
   Evidence: PMID 17404808, 19498215

3909. transport of dehydrocholic acid (cytosol to extracellular)
   2 Na+ [extracellular] + dehydrocholic acid [extracellular] => 2 Na+ [cytosol] + dehydrocholic acid [cytosol]
   Genes: SLC10A1
   Evidence: PMID 17404808, 19498215

3910. transport of tauro-hyodeoxycholic acid (cytosol to extracellular)
   ATP [cytosol] + H2O [cytosol] + tauro-hyodeoxycholic acid [cytosol] => ADP [cytosol] + H+ [cytosol] + Pi [cytosol] + tauro-hyodeoxycholic acid [extracellular]
   Genes: ABCB11 or ABCC3
   Evidence: PMID 17404808, 19498215

3911. transport of tauro-hyodeoxycholic acid (cytosol to extracellular)
   2 Na+ [extracellular] + tauro-hyodeoxycholic acid [extracellular] => 2 Na+ [cytosol] + tauro-hyodeoxycholic acid [cytosol]
   Genes: SLC10A1
   Evidence: PMID 17404808, 19498215

3912. Transport of 11, 12-EET, FATP
   11,12-EET [cytosol] + ATP [cytosol] + H2O [cytosol] => 11,12-EET [extracellular] + ADP [cytosol] + H+ [cytosol] + Pi [cytosol]
   Evidence: PMID 23104810

3913. Transport of 11, 12-EET, Diffusion
   11,12-EET [extracellular] => 11,12-EET [cytosol]
   Evidence: PMID 17494091, 17164132, 8593700

3914. Transport of 14, 15-EET, Active Transport
   14,15-EET [cytosol] + ATP [cytosol] + H2O [cytosol] => 14,15-EET [extracellular] + ADP [cytosol] + H+ [cytosol] + Pi [cytosol]
   Evidence: PMID 9831619, 5555776, 23104810

3915. Transport of 14, 15-EET, Diffusion
   14,15-EET [extracellular] => 14,15-EET [cytosol]
   Evidence: PMID 17494091, 17164132, 8593700

3916. Transport of 12S-HHT, FATP
   12(S)-HHT [cytosol] + ATP [cytosol] + H2O [cytosol] => 12(S)-HHT [extracellular] + ADP [cytosol] + H+ [cytosol] + Pi [cytosol]
   Evidence: PMID 24653705, 9831619, 5555776, 23104810

3917. Transport of 12S-HHT by Diffusion
   12(S)-HHT [extracellular] => 12(S)-HHT [cytosol]
   Evidence: PMID 17494091, 17164132, 8593700

3918. Transport of 15-Hydroxy- (8Z, 11Z, 13E)-Eicosatrienoate, Active Transport
   15(S)-HETrE [cytosol] + ATP [cytosol] + H2O [cytosol] => 15(S)-HETrE [extracellular] + ADP [cytosol] + H+ [cytosol] + Pi [cytosol]
   Evidence: PMID 24653705, 9831619, 5555776, 23104810

3919. Transport of 15-Hydroxy- (8Z, 11Z, 13E)-Eicosatrienoate, Active
   15(S)-HETrE [extracellular] + ATP [cytosol] + H2O [cytosol] => 15(S)-HETrE [cytosol] + ADP [cytosol] + H+ [cytosol] + Pi [cytosol]
   Genes: SLC27A5 or SLC27A6 or SLC27A1 or SLC27A2 or SLC27A3 or SLC27A4
   Evidence: PMID 16868315, 17901542, 16357361, 17495600

3920. Transport of 15(S)-HEPE, Active Transport
   15(S)-HEPE [cytosol] + ATP [cytosol] + H2O [cytosol] => 15(S)-HEPE [extracellular] + ADP [cytosol] + H+ [cytosol] + Pi [cytosol]
   Evidence: PMID 24653705, 9831619, 5555776, 23104810

3921. Transport of 15(S)-HEPE, Diffusion
   15(S)-HEPE [extracellular] => 15(S)-HEPE [cytosol]
   Evidence: PMID 17494091, 17164132, 8593700

3922. Transport of 14, 15-DIHETE, Active Transport
   14,15-DiHETE [cytosol] + ATP [cytosol] + H2O [cytosol] => 14,15-DiHETE [extracellular] + ADP [cytosol] + H+ [cytosol] + Pi [cytosol]
   Evidence: PMID 24653705, 9831619, 5555776, 23104810

3923. Transport of 14, 15-DIHETE, Diffusion
   14,15-DiHETE [extracellular] => 14,15-DiHETE [cytosol]
   Evidence: PMID 17494091, 17164132, 8593700

3924. Transport of Thromboxane B2
   ATP [cytosol] + H2O [cytosol] + thromboxane B2 [cytosol] => ADP [cytosol] + H+ [cytosol] + Pi [cytosol] + thromboxane B2 [extracellular]
   Evidence: PMID 15070098

3925. Transport of L-Normetanephrine
   normetanephrine [extracellular] <=> normetanephrine [cytosol]
   Evidence: PMID 24870542

3926. L-Normetanephrine Seceretion via Secretory Vesicle (ATP Driven)
   2 ATP [cytosol] + 2 H2O [cytosol] + 3 normetanephrine [cytosol] => 2 ADP [cytosol] + 2 H+ [cytosol] + 3 normetanephrine [extracellular] + 2 Pi [cytosol]
   Evidence: PMID 21749716

3927. N-Acetylneuraminate Proton Symport, EC 3.1.4.12
   H+ [extracellular] + N-acetylneuraminate [extracellular] => H+ [cytosol] + N-acetylneuraminate [cytosol]
   Evidence: PMID 21749716

3928. N-Acetylneuraminate Export
   N-acetylneuraminate [cytosol] => N-acetylneuraminate [extracellular]
   Evidence: PMID 25901891

3929. ABC-type xenobiotic transporter, EC 7.6.2.2, 7.6.2.1
   ATP [cytosol] + H2O [cytosol] + 1-Docosahexenoylglycerophosphocholine (Delta 4, 7, 10, 13, 16, 19), Sn1-Lpc (22:6) [cytosol] => ADP [cytosol] + H+ [cytosol] + Pi [cytosol] + 1-Docosahexenoylglycerophosphocholine (Delta 4, 7, 10, 13, 16, 19), Sn1-Lpc (22:6) [extracellular]
   Genes: ABCB4 or ATP8B1 or ATP8B2 or ABCA1 or ATP10A
   Evidence: PMID 9070263, 11355874, 25947375

3930. ABC-type xenobiotic transporter, EC 7.6.2.2, 7.6.2.1
   1-Docosahexenoylglycerophosphocholine (Delta 4, 7, 10, 13, 16, 19), Sn1-Lpc (22:6) [extracellular] => 1-Docosahexenoylglycerophosphocholine (Delta 4, 7, 10, 13, 16, 19), Sn1-Lpc (22:6) [cytosol]
   Evidence: PMID 10856719

3931. Transport of 2-Linoleoylglycerophosphocholine, EC 7.6.2.2, 7.6.2.1
   ATP [cytosol] + H2O [cytosol] + 2-Linoleoylglycerophosphocholine [cytosol] => ADP [cytosol] + H+ [cytosol] + Pi [cytosol] + 2-Linoleoylglycerophosphocholine [extracellular]
   Genes: ABCB4 or ATP8B1 or ATP8B2 or ABCA1 or ATP10A
   Evidence: PMID 9070263, 11355874, 25947375

3932. Transport of 2-Linoleoylglycerophosphocholine, Vescicular
   2-Linoleoylglycerophosphocholine [extracellular] => 2-Linoleoylglycerophosphocholine [cytosol]
   Evidence: PMID 10856719

3933. Transport of 2-Oleoylglycerophosphocholine, EC 7.6.2.2, 7.6.2.1
   ATP [cytosol] + H2O [cytosol] + 2-Oleoylglycerophosphocholine [cytosol] => ADP [cytosol] + H+ [cytosol] + Pi [cytosol] + 2-Oleoylglycerophosphocholine [extracellular]
   Genes: ABCB4 or ATP8B1 or ATP8B2 or ABCA1 or ATP10A
   Evidence: PMID 9070263, 11355874, 25947375

3934. Transport of 2-Oleoylglycerophosphocholine, Vescicular
   2-Oleoylglycerophosphocholine [extracellular] => 2-Oleoylglycerophosphocholine [cytosol]
   Evidence: PMID 10856719

3935. Transport of 2-Stearoylglycerophosphocholine, EC 7.6.2.2, 7.6.2.1
   ATP [cytosol] + H2O [cytosol] + 2-Stearoylglycerophosphocholine [cytosol] => ADP [cytosol] + H+ [cytosol] + Pi [cytosol] + 2-Stearoylglycerophosphocholine [extracellular]
   Genes: ABCB4 or ATP8B1 or ATP8B2 or ABCA1 or ATP10A
   Evidence: PMID 9070263, 11355874, 25947375

3936. Transport of 2-Stearoylglycerophosphocholine, Vescicular
   2-Stearoylglycerophosphocholine [extracellular] => 2-Stearoylglycerophosphocholine [cytosol]
   Evidence: PMID 10856719

3937. Transport of 1-Arachidonoyl-Glycero-3-Phosphocholine, EC 7.6.2.2, 7.6.2.1
   ATP [cytosol] + H2O [cytosol] + 1-Arachidonoyl-Glycero-3-Phosphocholine [cytosol] => ADP [cytosol] + H+ [cytosol] + Pi [cytosol] + 1-Arachidonoyl-Glycero-3-Phosphocholine [extracellular]
   Genes: ABCB4 or ATP8B1 or ATP8B2 or ABCA1 or ATP10A
   Evidence: PMID 9070263, 11355874, 25947375

3938. Transport of 1-Arachidonoyl-Glycero-3-Phosphocholine, Vescicular
   1-Arachidonoyl-Glycero-3-Phosphocholine [extracellular] => 1-Arachidonoyl-Glycero-3-Phosphocholine [cytosol]
   Evidence: PMID 10856719

3939. Transport of 1-Docosahexaenoylglycerophosphocholine, EC 7.6.2.2, 7.6.2.1
   ATP [cytosol] + H2O [cytosol] + 1-Docosahexaenoylglycerophosphocholine [cytosol] => ADP [cytosol] + H+ [cytosol] + Pi [cytosol] + 1-Docosahexaenoylglycerophosphocholine [extracellular]
   Genes: ABCB4 or ATP8B1 or ATP8B2 or ABCA1 or ATP10A
   Evidence: PMID 9070263, 11355874, 25947375

3940. Transport of 1-Docosahexaenoylglycerophosphocholine, Vescicular
   1-Docosahexaenoylglycerophosphocholine [extracellular] => 1-Docosahexaenoylglycerophosphocholine [cytosol]
   Evidence: PMID 10856719

3941. Transport of 1-Eicosadienoylglycerophosphocholine (Delta 11, 14), EC 7.6.2.2, 7.6.2.1
   ATP [cytosol] + H2O [cytosol] + 1-Eicosadienoylglycerophosphocholine (Delta 11,14) [cytosol] => ADP [cytosol] + H+ [cytosol] + Pi [cytosol] + 1-Eicosadienoylglycerophosphocholine (Delta 11,14) [extracellular]
   Genes: ABCB4 or ATP8B1 or ATP8B2 or ABCA1 or ATP10A
   Evidence: PMID 9070263, 11355874, 25947375

3942. Transport of 1-Eicosadienoylglycerophosphocholine (Delta 11, 14), Vescicular
   1-Eicosadienoylglycerophosphocholine (Delta 11,14) [extracellular] => 1-Eicosadienoylglycerophosphocholine (Delta 11,14) [cytosol]
   Evidence: PMID 10856719

3943. Transport of 1-Eicosatrienoylglycerophosphocholine (Delta 11, 14, 17), EC 7.6.2.2, 7.6.2.1
   ATP [cytosol] + H2O [cytosol] + 1-Eicosatrienoylglycerophosphocholine (Delta 11, 14, 17) [cytosol] => ADP [cytosol] + H+ [cytosol] + Pi [cytosol] + 1-Eicosatrienoylglycerophosphocholine (Delta 11, 14, 17) [extracellular]
   Genes: ABCB4 or ATP8B1 or ATP8B2 or ABCA1 or ATP10A
   Evidence: PMID 9070263, 11355874, 25947375

3944. transport of 1-Eicosatrienoylglycerophosphocholine (cytosol to extracellular)
   1-Eicosatrienoylglycerophosphocholine (Delta 11, 14, 17) [extracellular] => 1-Eicosatrienoylglycerophosphocholine (Delta 11, 14, 17) [cytosol]
   Evidence: PMID 10856719

3945. Transport of 1-Heptadecanoylglycerophosphocholine, EC 7.6.2.2, 7.6.2.1
   ATP [cytosol] + H2O [cytosol] + 1-Heptadecanoylglycerophosphocholine [cytosol] => ADP [cytosol] + H+ [cytosol] + Pi [cytosol] + 1-Heptadecanoylglycerophosphocholine [extracellular]
   Genes: ABCB4 or ATP8B1 or ATP8B2 or ABCA1 or ATP10A
   Evidence: PMID 9070263, 11355874, 25947375

3946. Transport of 1-Heptadecanoylglycerophosphocholine, Vescicular
   1-Heptadecanoylglycerophosphocholine [extracellular] => 1-Heptadecanoylglycerophosphocholine [cytosol]
   Evidence: PMID 10856719

3947. Transport of 1-Linoleoylglycerophosphocholine (Delta 9, 12), EC 7.6.2.2, 7.6.2.1
   ATP [cytosol] + H2O [cytosol] + 1-Linoleoylglycerophosphocholine (Delta 9,12) [cytosol] => ADP [cytosol] + H+ [cytosol] + Pi [cytosol] + 1-Linoleoylglycerophosphocholine (Delta 9,12) [extracellular]
   Genes: ABCB4 or ATP8B1 or ATP8B2 or ABCA1 or ATP10A
   Evidence: PMID 9070263, 11355874, 25947375

3948. Transport of 1-Linoleoylglycerophosphocholine (Delta 9, 12), Vescicular, EC 7.6.2.2, 7.6.2.1
   1-Linoleoylglycerophosphocholine (Delta 9,12) [extracellular] => 1-Linoleoylglycerophosphocholine (Delta 9,12) [cytosol]
   Evidence: PMID 10856719

3949. Transport of 1-Myristoylglycerophosphocholine, EC 7.6.2.2, 7.6.2.1
   ATP [cytosol] + H2O [cytosol] + 1-Myristoylglycerophosphocholine [cytosol] => ADP [cytosol] + H+ [cytosol] + Pi [cytosol] + 1-Myristoylglycerophosphocholine [extracellular]
   Genes: ABCB4 or ATP8B1 or ATP8B2 or ABCA1 or ATP10A
   Evidence: PMID 9070263, 11355874, 25947375

3950. Transport of 1-Myristoylglycerophosphocholine, Vescicular
   1-Myristoylglycerophosphocholine [extracellular] => 1-Myristoylglycerophosphocholine [cytosol]
   Evidence: PMID 10856719

3951. Transport of 1-Pentadecanoylglycerophosphocholine, Sn1-Lpc (15:0), EC 7.6.2.2, 7.6.2.1
   ATP [cytosol] + H2O [cytosol] + 1-Pentadecanoylglycerophosphocholine, Sn1-Lpc (15:0) [cytosol] => ADP [cytosol] + H+ [cytosol] + Pi [cytosol] + 1-Pentadecanoylglycerophosphocholine, Sn1-Lpc (15:0) [extracellular]
   Genes: ABCB4 or ATP8B1 or ATP8B2 or ABCA1 or ATP10A
   Evidence: PMID 9070263, 11355874, 25947375

3952. Transport of 1-Pentadecanoylglycerophosphocholine, Sn1-Lpc (15:0), Vescicular
   1-Pentadecanoylglycerophosphocholine, Sn1-Lpc (15:0) [extracellular] => 1-Pentadecanoylglycerophosphocholine, Sn1-Lpc (15:0) [cytosol]
   Evidence: PMID 10856719

3953. transport of 1-Octadeca-Trienoylglycerophosphocholine (cytosol to extracellular), EC 7.6.2.2, 7.6.2.1
   ATP [cytosol] + H2O [cytosol] + 1-Octadeca-Trienoylglycerophosphocholine, Sn1-Lpc (18:3, Delta 9, 12, 15) [cytosol] => ADP [cytosol] + H+ [cytosol] + Pi [cytosol] + 1-Octadeca-Trienoylglycerophosphocholine, Sn1-Lpc (18:3, Delta 9, 12, 15) [extracellular]
   Genes: ABCB4 or ATP8B1 or ATP8B2 or ABCA1 or ATP10A
   Evidence: PMID 9070263, 11355874, 25947375

3954. transport of 1-Octadeca-Trienoylglycerophosphocholine (cytosol to extracellular)
   1-Octadeca-Trienoylglycerophosphocholine, Sn1-Lpc (18:3, Delta 9, 12, 15) [extracellular] => 1-Octadeca-Trienoylglycerophosphocholine, Sn1-Lpc (18:3, Delta 9, 12, 15) [cytosol]
   Evidence: PMID 10856719

3955. transport of 1-Octadeca-Trienoylglycerophosphocholine (cytosol to extracellular), EC 7.6.2.2, 7.6.2.1
   ATP [cytosol] + H2O [cytosol] + 1-Octadeca-Trienoylglycerophosphocholine, Sn1-Lpc (18:3, Delta 6, 9, 12) [cytosol] => ADP [cytosol] + H+ [cytosol] + Pi [cytosol] + 1-Octadeca-Trienoylglycerophosphocholine, Sn1-Lpc (18:3, Delta 6, 9, 12) [extracellular]
   Genes: ABCB4 or ATP8B1 or ATP8B2 or ABCA1 or ATP10A
   Evidence: PMID 9070263, 11355874, 25947375

3956. transport of 1-Octadeca-Trienoylglycerophosphocholine (cytosol to extracellular)
   1-Octadeca-Trienoylglycerophosphocholine, Sn1-Lpc (18:3, Delta 6, 9, 12) [extracellular] => 1-Octadeca-Trienoylglycerophosphocholine, Sn1-Lpc (18:3, Delta 6, 9, 12) [cytosol]
   Evidence: PMID 10856719

3957. Transport of 1-NoNADecanoylglycerophosphocholine, Sn1-Lpc (19:0), EC 7.6.2.2, 7.6.2.1
   ATP [cytosol] + H2O [cytosol] + 1-Nonadecanoylglycerophosphocholine, Sn1-Lpc (19:0) [cytosol] => ADP [cytosol] + H+ [cytosol] + Pi [cytosol] + 1-Nonadecanoylglycerophosphocholine, Sn1-Lpc (19:0) [extracellular]
   Genes: ABCB4 or ATP8B1 or ATP8B2 or ABCA1 or ATP10A
   Evidence: PMID 9070263, 11355874, 25947375

3958. Transport of 1-NoNADecanoylglycerophosphocholine, Sn1-Lpc (19:0), Vescicular, EC 7.6.2.2, 7.6.2.1
   1-Nonadecanoylglycerophosphocholine, Sn1-Lpc (19:0) [extracellular] => 1-Nonadecanoylglycerophosphocholine, Sn1-Lpc (19:0) [cytosol]
   Evidence: PMID 10856719

3959. Transport of 1-Eicosenoylglycerophosphocholine (Delta 11) , Sn1-Lpc (20:1), EC 7.6.2.2, 7.6.2.1
   ATP [cytosol] + H2O [cytosol] + 1-Eicosenoylglycerophosphocholine (Delta 11) ,Sn1-Lpc (20:1) [cytosol] => ADP [cytosol] + H+ [cytosol] + Pi [cytosol] + 1-Eicosenoylglycerophosphocholine (Delta 11) ,Sn1-Lpc (20:1) [extracellular]
   Genes: ABCB4 or ATP8B1 or ATP8B2 or ABCA1 or ATP10A
   Evidence: PMID 9070263, 11355874, 25947375

3960. transport of 1-Eicosenoylglycerophosphocholine... (cytosol to extracellular), EC 7.6.2.2, 7.6.2.1
   1-Eicosenoylglycerophosphocholine (Delta 11) ,Sn1-Lpc (20:1) [extracellular] => 1-Eicosenoylglycerophosphocholine (Delta 11) ,Sn1-Lpc (20:1) [cytosol]
   Evidence: PMID 10856719

3961. ABC-type xenobiotic transporter, EC 7.6.2.2, 7.6.2.1
   ATP [cytosol] + H2O [cytosol] + 1-Dihomo-Linolenoylglycerophosphocholine (20:3, Delta 8, 11, 14), Lysopc A C20:3 [cytosol] => ADP [cytosol] + H+ [cytosol] + Pi [cytosol] + 1-Dihomo-Linolenoylglycerophosphocholine (20:3, Delta 8, 11, 14), Lysopc A C20:3 [extracellular]
   Genes: ABCB4 or ATP8B1 or ATP8B2 or ABCA1 or ATP10A
   Evidence: PMID 9070263, 11355874, 25947375

3962. ABC-type xenobiotic transporter, EC 7.6.2.2, 7.6.2.1
   1-Dihomo-Linolenoylglycerophosphocholine (20:3, Delta 8, 11, 14), Lysopc A C20:3 [extracellular] => 1-Dihomo-Linolenoylglycerophosphocholine (20:3, Delta 8, 11, 14), Lysopc A C20:3 [cytosol]
   Evidence: PMID 10856719

3963. transport of 1-Eicosatetraenoylglycerophosphocholine... (cytosol to extracellular), EC 7.6.2.2, 7.6.2.1
   ATP [cytosol] + H2O [cytosol] + 1-Eicosatetraenoylglycerophosphocholine (Delta 8, 11, 14, 17), Sn1-Lpc (20:4) [cytosol] => ADP [cytosol] + H+ [cytosol] + Pi [cytosol] + 1-Eicosatetraenoylglycerophosphocholine (Delta 8, 11, 14, 17), Sn1-Lpc (20:4) [extracellular]
   Genes: ABCB4 or ATP8B1 or ATP8B2 or ABCA1 or ATP10A
   Evidence: PMID 9070263, 11355874, 25947375

3964. ABC-type xenobiotic transporter, EC 7.6.2.2, 7.6.2.1
   1-Eicosatetraenoylglycerophosphocholine (Delta 8, 11, 14, 17), Sn1-Lpc (20:4) [extracellular] => 1-Eicosatetraenoylglycerophosphocholine (Delta 8, 11, 14, 17), Sn1-Lpc (20:4) [cytosol]
   Evidence: PMID 10856719

3965. ABC-type xenobiotic transporter, EC 7.6.2.2, 7.6.2.1
   ATP [cytosol] + H2O [cytosol] + 1-Eicosapentenoylglycerophosphocholine (Delta 5, 8, 11, 14, 17), Sn1-Lpc (20:5) [cytosol] => ADP [cytosol] + H+ [cytosol] + Pi [cytosol] + 1-Eicosapentenoylglycerophosphocholine (Delta 5, 8, 11, 14, 17), Sn1-Lpc (20:5) [extracellular]
   Genes: ABCB4 or ATP8B1 or ATP8B2 or ABCA1 or ATP10A
   Evidence: PMID 9070263, 11355874, 25947375

3966. ABC-type xenobiotic transporter, EC 7.6.2.2, 7.6.2.1
   1-Eicosapentenoylglycerophosphocholine (Delta 5, 8, 11, 14, 17), Sn1-Lpc (20:5) [extracellular] => 1-Eicosapentenoylglycerophosphocholine (Delta 5, 8, 11, 14, 17), Sn1-Lpc (20:5) [cytosol]
   Evidence: PMID 10856719

3967. transport of 1-Docosatetraenoylglycerophosphocholine... (cytosol to extracellular), EC 7.6.2.2, 7.6.2.1
   ATP [cytosol] + H2O [cytosol] + 1-Docosatetraenoylglycerophosphocholine (Delta 7, 10, 13, 16), Sn1-Lpc (22:4) [cytosol] => ADP [cytosol] + H+ [cytosol] + Pi [cytosol] + 1-Docosatetraenoylglycerophosphocholine (Delta 7, 10, 13, 16), Sn1-Lpc (22:4) [extracellular]
   Genes: ABCB4 or ATP8B1 or ATP8B2 or ABCA1 or ATP10A
   Evidence: PMID 9070263, 11355874, 25947375

3968. ABC-type xenobiotic transporter, EC 7.6.2.2, 7.6.2.1
   1-Docosatetraenoylglycerophosphocholine (Delta 7, 10, 13, 16), Sn1-Lpc (22:4) [extracellular] => 1-Docosatetraenoylglycerophosphocholine (Delta 7, 10, 13, 16), Sn1-Lpc (22:4) [cytosol]
   Evidence: PMID 10856719

3969. ABC-type xenobiotic transporter, EC 7.6.2.2, 7.6.2.1
   ATP [cytosol] + H2O [cytosol] + 1-Docosapentenoylglycerophosphocholine (Delta 7, 10, 13, 16, 19), Sn1-Lpc (22:5)-W3 [cytosol] => ADP [cytosol] + H+ [cytosol] + Pi [cytosol] + 1-Docosapentenoylglycerophosphocholine (Delta 7, 10, 13, 16, 19), Sn1-Lpc (22:5)-W3 [extracellular]
   Genes: ABCB4 or ATP8B1 or ATP8B2 or ABCA1 or ATP10A
   Evidence: PMID 9070263, 11355874, 25947375

3970. ABC-type xenobiotic transporter, EC 7.6.2.2, 7.6.2.1
   1-Docosapentenoylglycerophosphocholine (Delta 7, 10, 13, 16, 19), Sn1-Lpc (22:5)-W3 [extracellular] => 1-Docosapentenoylglycerophosphocholine (Delta 7, 10, 13, 16, 19), Sn1-Lpc (22:5)-W3 [cytosol]
   Evidence: PMID 10856719

3971. ABC-type xenobiotic transporter, EC 7.6.2.2, 7.6.2.1
   ATP [cytosol] + H2O [cytosol] + 1-Docosapentenoylglycerophosphocholine (Delta 4, 7, 10, 13, 16), Sn1-Lpc (22:5)-W6 [cytosol] => ADP [cytosol] + H+ [cytosol] + Pi [cytosol] + 1-Docosapentenoylglycerophosphocholine (Delta 4, 7, 10, 13, 16), Sn1-Lpc (22:5)-W6 [extracellular]
   Genes: ABCB4 or ATP8B1 or ATP8B2 or ABCA1 or ATP10A
   Evidence: PMID 9070263, 11355874, 25947375

3972. ABC-type xenobiotic transporter, EC 7.6.2.2, 7.6.2.1
   1-Docosapentenoylglycerophosphocholine (Delta 4, 7, 10, 13, 16), Sn1-Lpc (22:5)-W6 [extracellular] => 1-Docosapentenoylglycerophosphocholine (Delta 4, 7, 10, 13, 16), Sn1-Lpc (22:5)-W6 [cytosol]
   Evidence: PMID 10856719

3973. Transport of 1-Lignocericylglycerophosphocholine (24:0), Lysopc A C24, EC 7.6.2.2, 7.6.2.1
   ATP [cytosol] + H2O [cytosol] + 1-Lignocericylglycerophosphocholine (24:0), Lysopc A C24 [cytosol] => ADP [cytosol] + H+ [cytosol] + Pi [cytosol] + 1-Lignocericylglycerophosphocholine (24:0), Lysopc A C24 [extracellular]
   Genes: ABCB4 or ATP8B1 or ATP8B2 or ABCA1 or ATP10A
   Evidence: PMID 9070263, 11355874, 25947375

3974. transport of 1-Lignocericylglycerophosphocholine (cytosol to extracellular), EC 7.6.2.2, 7.6.2.1
   1-Lignocericylglycerophosphocholine (24:0), Lysopc A C24 [extracellular] => 1-Lignocericylglycerophosphocholine (24:0), Lysopc A C24 [cytosol]
   Evidence: PMID 10856719

3975. Transport of 1-Oleoylglycerophosphocholine (Delta 9), EC 7.6.2.2, 7.6.2.1
   ATP [cytosol] + H2O [cytosol] + 1-Oleoylglycerophosphocholine (Delta 9) [cytosol] => ADP [cytosol] + H+ [cytosol] + Pi [cytosol] + 1-Oleoylglycerophosphocholine (Delta 9) [extracellular]
   Genes: ABCB4 or ATP8B1 or ATP8B2 or ABCA1 or ATP10A
   Evidence: PMID 9070263, 11355874, 25947375

3976. Transport of 1-Oleoylglycerophosphocholine (Delta 9), Vescicular, EC 7.6.2.2, 7.6.2.1
   1-Oleoylglycerophosphocholine (Delta 9) [extracellular] => 1-Oleoylglycerophosphocholine (Delta 9) [cytosol]
   Evidence: PMID 10856719

3977. Transport of 1-Palmitoleoylglycerophosphocholine (Delta 9), EC 7.6.2.2, 7.6.2.1
   ATP [cytosol] + H2O [cytosol] + 1-Palmitoleoylglycerophosphocholine (Delta 9) [cytosol] => ADP [cytosol] + H+ [cytosol] + Pi [cytosol] + 1-Palmitoleoylglycerophosphocholine (Delta 9) [extracellular]
   Genes: ABCB4 or ATP8B1 or ATP8B2 or ABCA1 or ATP10A
   Evidence: PMID 9070263, 11355874, 25947375

3978. Transport of 1-Palmitoleoylglycerophosphocholine (Delta 9), Vescicular, EC 7.6.2.2, 7.6.2.1
   1-Palmitoleoylglycerophosphocholine (Delta 9) [extracellular] => 1-Palmitoleoylglycerophosphocholine (Delta 9) [cytosol]
   Evidence: PMID 10856719

3979. Transport of 1-Stearoylglycerophosphocholine, EC 7.6.2.2, 7.6.2.1
   ATP [cytosol] + H2O [cytosol] + 1-Stearoylglycerophosphocholine [cytosol] => ADP [cytosol] + H+ [cytosol] + Pi [cytosol] + 1-Stearoylglycerophosphocholine [extracellular]
   Genes: ABCB4 or ATP8B1 or ATP8B2 or ABCA1 or ATP10A
   Evidence: PMID 9070263, 11355874, 25947375

3980. Transport of 1-Stearoylglycerophosphocholine, Vescicular, EC 7.6.2.2, 7.6.2.1
   1-Stearoylglycerophosphocholine [extracellular] => 1-Stearoylglycerophosphocholine [cytosol]
   Evidence: PMID 10856719

3981. Transport of 1-Didecanoylglycerophosphoethanolamine (C12:0 Pe), EC 7.6.2.1
   ATP [cytosol] + H2O [cytosol] + 1-Didecanoylglycerophosphoethanolamine (C12:0 Pe) [cytosol] => ADP [cytosol] + H+ [cytosol] + Pi [cytosol] + 1-Didecanoylglycerophosphoethanolamine (C12:0 Pe) [extracellular]
   Genes: ATP11A or ATP11C
   Evidence: PMID 25947375

3982. Transport of 1-Didecanoylglycerophosphoethanolamine (C12:0 Pe), Vescicular, EC 7.6.2.2, 7.6.2.1
   1-Didecanoylglycerophosphoethanolamine (C12:0 Pe) [extracellular] => 1-Didecanoylglycerophosphoethanolamine (C12:0 Pe) [cytosol]
   Evidence: PMID 10856719

3983. Transport of 1-Tridecanoylglycerophosphoethanolamine (C13:0 Pe), EC 7.6.2.1
   ATP [cytosol] + H2O [cytosol] + 1-Tridecanoylglycerophosphoethanolamine (C13:0 Pe) [cytosol] => ADP [cytosol] + H+ [cytosol] + Pi [cytosol] + 1-Tridecanoylglycerophosphoethanolamine (C13:0 Pe) [extracellular]
   Genes: ATP11A or ATP11C
   Evidence: PMID 25947375

3984. Transport of 1-Tridecanoylglycerophosphoethanolamine (C13:0 Pe), Vescicular, EC 7.6.2.2, 7.6.2.1
   1-Tridecanoylglycerophosphoethanolamine (C13:0 Pe) [extracellular] => 1-Tridecanoylglycerophosphoethanolamine (C13:0 Pe) [cytosol]
   Evidence: PMID 10856719

3985. Transport of 1-Myristoylglycerophosphoethanolamine (C14:0 Pe), EC 7.6.2.1
   ATP [cytosol] + H2O [cytosol] + 1-Myristoylglycerophosphoethanolamine (C14:0 Pe) [cytosol] => ADP [cytosol] + H+ [cytosol] + Pi [cytosol] + 1-Myristoylglycerophosphoethanolamine (C14:0 Pe) [extracellular]
   Genes: ATP11A or ATP11C
   Evidence: PMID 25947375

3986. Transport of 1-Myristoylglycerophosphoethanolamine (C14:0 Pe), Vescicular, EC 7.6.2.2, 7.6.2.1
   1-Myristoylglycerophosphoethanolamine (C14:0 Pe) [extracellular] => 1-Myristoylglycerophosphoethanolamine (C14:0 Pe) [cytosol]
   Evidence: PMID 10856719

3987. Transport of 1-Pentadecanoylglycerophosphoethanolamine (C15:0 Pe), EC 7.6.2.1
   ATP [cytosol] + H2O [cytosol] + 1-Pentadecanoylglycerophosphoethanolamine (C15:0 Pe) [cytosol] => ADP [cytosol] + H+ [cytosol] + Pi [cytosol] + 1-Pentadecanoylglycerophosphoethanolamine (C15:0 Pe) [extracellular]
   Genes: ATP11A or ATP11C
   Evidence: PMID 25947375

3988. Transport of 1-Pentadecanoylglycerophosphoethanolamine (C15:0 Pe), Vescicular, EC 7.6.2.2, 7.6.2.1
   1-Pentadecanoylglycerophosphoethanolamine (C15:0 Pe) [extracellular] => 1-Pentadecanoylglycerophosphoethanolamine (C15:0 Pe) [cytosol]
   Evidence: PMID 10856719

3989. Transport of 1-Hexadecenoylglycerophosphoethanolamine (C16:1 Pe, Delta 9), EC 7.6.2.1
   ATP [cytosol] + H2O [cytosol] + 1-Hexadecenoylglycerophosphoethanolamine (C16:1 Pe, Delta 9) [cytosol] => ADP [cytosol] + H+ [cytosol] + Pi [cytosol] + 1-Hexadecenoylglycerophosphoethanolamine (C16:1 Pe, Delta 9) [extracellular]
   Genes: ATP11A or ATP11C
   Evidence: PMID 25947375

3990. transport of 1-Hexadecenoylglycerophosphoethanolamine (cytosol to extracellular), EC 7.6.2.2, 7.6.2.1
   1-Hexadecenoylglycerophosphoethanolamine (C16:1 Pe, Delta 9) [extracellular] => 1-Hexadecenoylglycerophosphoethanolamine (C16:1 Pe, Delta 9) [cytosol]
   Evidence: PMID 10856719

3991. Transport of 1-Heptadecanoylglycerophosphoethanolamine (C17:0 Pe), EC 7.6.2.1
   ATP [cytosol] + H2O [cytosol] + 1-Heptadecanoylglycerophosphoethanolamine (C17:0 Pe) [cytosol] => ADP [cytosol] + H+ [cytosol] + Pi [cytosol] + 1-Heptadecanoylglycerophosphoethanolamine (C17:0 Pe) [extracellular]
   Genes: ATP11A or ATP11C
   Evidence: PMID 25947375

3992. Transport of 1-Heptadecanoylglycerophosphoethanolamine (C17:0 Pe), Vescicular, EC 7.6.2.2, 7.6.2.1
   1-Heptadecanoylglycerophosphoethanolamine (C17:0 Pe) [extracellular] => 1-Heptadecanoylglycerophosphoethanolamine (C17:0 Pe) [cytosol]
   Evidence: PMID 10856719

3993. 1-Eicosatrienoylglycerophosphoethanolamine (Delta 11, 14, 17), Lpe (20:3), EC 7.6.2.1
   ATP [cytosol] + H2O [cytosol] + 1-Eicosatrienoylglycerophosphoethanolamine (Delta 11, 14, 17), Lpe (20:3) [cytosol] => ADP [cytosol] + H+ [cytosol] + Pi [cytosol] + 1-Eicosatrienoylglycerophosphoethanolamine (Delta 11, 14, 17), Lpe (20:3) [extracellular]
   Genes: ATP11A or ATP11C
   Evidence: PMID 25947375

3994. transport of 1-Eicosatrienoylglycerophosphoethanolami... (cytosol to extracellular), EC 7.6.2.2, 7.6.2.1
   1-Eicosatrienoylglycerophosphoethanolamine (Delta 11, 14, 17), Lpe (20:3) [extracellular] => 1-Eicosatrienoylglycerophosphoethanolamine (Delta 11, 14, 17), Lpe (20:3) [cytosol]
   Evidence: PMID 10856719

3995. transport of 1-Docosahexenoylglyceroethanolamine... (cytosol to extracellular), EC 7.6.2.1
   ATP [cytosol] + H2O [cytosol] + 1-Docosahexenoylglyceroethanolamine (Delta 4, 7, 10, 13, 16, 19), Lpe (22:6) [cytosol] => ADP [cytosol] + H+ [cytosol] + Pi [cytosol] + 1-Docosahexenoylglyceroethanolamine (Delta 4, 7, 10, 13, 16, 19), Lpe (22:6) [extracellular]
   Genes: ATP11A or ATP11C
   Evidence: PMID 25947375

3996. ABC-type xenobiotic transporter, EC 7.6.2.2, 7.6.2.1
   1-Docosahexenoylglyceroethanolamine (Delta 4, 7, 10, 13, 16, 19), Lpe (22:6) [extracellular] => 1-Docosahexenoylglyceroethanolamine (Delta 4, 7, 10, 13, 16, 19), Lpe (22:6) [cytosol]
   Evidence: PMID 10856719

3997. Transport of 2-Linoleoylglycerophosphoethanolamine, EC 7.6.2.1
   ATP [cytosol] + H2O [cytosol] + 2-Linoleoylglycerophosphoethanolamine [cytosol] => ADP [cytosol] + H+ [cytosol] + Pi [cytosol] + 2-Linoleoylglycerophosphoethanolamine [extracellular]
   Genes: ATP11A or ATP11C
   Evidence: PMID 25947375

3998. Transport of 2-Linoleoylglycerophosphoethanolamine, Vescicular, EC 7.6.2.2, 7.6.2.1
   2-Linoleoylglycerophosphoethanolamine [extracellular] => 2-Linoleoylglycerophosphoethanolamine [cytosol]
   Evidence: PMID 10856719

3999. Transport of 1-Arachidonoyl-Sn-Glycero-3-Phosphoethanolamine, EC 7.6.2.1
   ATP [cytosol] + H2O [cytosol] + 1-Arachidonoyl-Sn-Glycero-3-Phosphoethanolamine [cytosol] => ADP [cytosol] + H+ [cytosol] + Pi [cytosol] + 1-Arachidonoyl-Sn-Glycero-3-Phosphoethanolamine [extracellular]
   Genes: ATP11A or ATP11C
   Evidence: PMID 25947375

4000. Transport of 1-Arachidonoyl-Sn-Glycero-3-Phosphoethanolamine, Vescicular, EC 7.6.2.2, 7.6.2.1
   1-Arachidonoyl-Sn-Glycero-3-Phosphoethanolamine [extracellular] => 1-Arachidonoyl-Sn-Glycero-3-Phosphoethanolamine [cytosol]
   Evidence: PMID 10856719

4001. Transport of 1-Dihomo-Linolenoylglycerophosphoethanolamine (20:3, Delta 8, 11, 14), EC 7.6.2.1
   ATP [cytosol] + H2O [cytosol] + 1-Dihomo-Linolenoylglycerophosphoethanolamine (20:3, Delta 8, 11, 14) [cytosol] => ADP [cytosol] + H+ [cytosol] + Pi [cytosol] + 1-Dihomo-Linolenoylglycerophosphoethanolamine (20:3, Delta 8, 11, 14) [extracellular]
   Genes: ATP11A or ATP11C
   Evidence: PMID 25947375

4002. ABC-type xenobiotic transporter, EC 7.6.2.2, 7.6.2.1
   1-Dihomo-Linolenoylglycerophosphoethanolamine (20:3, Delta 8, 11, 14) [extracellular] => 1-Dihomo-Linolenoylglycerophosphoethanolamine (20:3, Delta 8, 11, 14) [cytosol]
   Evidence: PMID 10856719

4003. Transport of 1-Linoleoylglycerophosphoethanolamine (Delta 9, 12), EC 7.6.2.1
   ATP [cytosol] + H2O [cytosol] + 1-Linoleoylglycerophosphoethanolamine (Delta 9,12) [cytosol] => ADP [cytosol] + H+ [cytosol] + Pi [cytosol] + 1-Linoleoylglycerophosphoethanolamine (Delta 9,12) [extracellular]
   Genes: ATP11A or ATP11C
   Evidence: PMID 25947375

4004. Transport of 1-Linoleoylglycerophosphoethanolamine (Delta 9, 12), Vescicular, EC 7.6.2.2, 7.6.2.1
   1-Linoleoylglycerophosphoethanolamine (Delta 9,12) [extracellular] => 1-Linoleoylglycerophosphoethanolamine (Delta 9,12) [cytosol]
   Evidence: PMID 10856719

4005. Transport of 1-Palmitoylglycerophosphoethanolamine, EC 7.6.2.1
   ATP [cytosol] + H2O [cytosol] + 1-Palmitoylglycerophosphoethanolamine [cytosol] => ADP [cytosol] + H+ [cytosol] + Pi [cytosol] + 1-Palmitoylglycerophosphoethanolamine [extracellular]
   Genes: ATP11A or ATP11C
   Evidence: PMID 25947375

4006. Transport of 1-Palmitoylglycerophosphoethanolamine, Vescicular, EC 7.6.2.1
   1-Palmitoylglycerophosphoethanolamine [extracellular] => 1-Palmitoylglycerophosphoethanolamine [cytosol]
   Evidence: PMID 10856719

4007. Transport of 1-Oleoylglycerophosphoethanolamine (Delta 9), EC 7.6.2.1
   ATP [cytosol] + H2O [cytosol] + 1-Oleoylglycerophosphoethanolamine (Delta 9) [cytosol] => ADP [cytosol] + H+ [cytosol] + Pi [cytosol] + 1-Oleoylglycerophosphoethanolamine (Delta 9) [extracellular]
   Genes: ATP11A or ATP11C
   Evidence: PMID 25947375

4008. Transport of 1-Oleoylglycerophosphoethanolamine (Delta 9), Vescicular, EC 7.6.2.1
   1-Oleoylglycerophosphoethanolamine (Delta 9) [extracellular] => 1-Oleoylglycerophosphoethanolamine (Delta 9) [cytosol]
   Evidence: PMID 10856719

4009. Transport of 1-Palmitoylglycerophosphocholine, EC 7.6.2.2, 7.6.2.1
   ATP [cytosol] + H2O [cytosol] + 1-Palmitoylglycerophosphocholine [cytosol] => ADP [cytosol] + H+ [cytosol] + Pi [cytosol] + 1-Palmitoylglycerophosphocholine [extracellular]
   Genes: ABCB4 or ATP8B1 or ATP8B2 or ABCA1 or ATP10A
   Evidence: PMID 9070263, 11355874, 25947375

4010. Transport of 1-Palmitoylglycerophosphocholine, Vescicular, EC 7.6.2.2, 7.6.2.1
   1-Palmitoylglycerophosphocholine [extracellular] => 1-Palmitoylglycerophosphocholine [cytosol]
   Evidence: PMID 10856719

4011. Transport of 1-Stearoylglycerophosphoethanolamine, EC 7.6.2.1
   ATP [cytosol] + H2O [cytosol] + 1-Stearoylglycerophosphoethanolamine [cytosol] => ADP [cytosol] + H+ [cytosol] + Pi [cytosol] + 1-Stearoylglycerophosphoethanolamine [extracellular]
   Genes: ATP11A or ATP11C
   Evidence: PMID 25947375

4012. Transport of 1-Stearoylglycerophosphoethanolamine, Vescicular, EC 7.6.2.1
   1-Stearoylglycerophosphoethanolamine [extracellular] => 1-Stearoylglycerophosphoethanolamine [cytosol]
   Evidence: PMID 10856719

4013. Facilitated Diffusion via Aquaporin into Extracellular Space, EC 7.6.2.2
   methylamine [cytosol] <=> methylamine [extracellular]
   Genes: AQP8
   Evidence: PMID 15948717

4014. Rh (methylamine)
   H+ [cytosol] + methylamine [extracellular] <=> H+ [extracellular] + methylamine [cytosol]
   Genes: RHBG or RHCG

4015. Uptake via Octn2 Transporter into Extracellular Space
   hexadecenoylcarnitine(9) [extracellular] + Na+ [extracellular] => hexadecenoylcarnitine(9) [cytosol] + Na+ [cytosol]
   Genes: SLC1A5 or SLC22A5
   Evidence: PMID 9685390, 11306651

4016. Passive Diffusion into Extracellular Space
   hexadecenoylcarnitine(9) [cytosol] <=> hexadecenoylcarnitine(9) [extracellular]
   Evidence: PMID 26037250

4017. Transport As Vitamin D
   calcitriol [extracellular] => calcitriol [cytosol]
   Genes: SCARB1 or CD36

4018. Assumed Passive Diffusion into Extracellular Space
   calcitriol [cytosol] => calcitriol [extracellular]